Iron uptake and metabolism in an organism or community that the file does not name
Subsystem of SRR9219842.asm1 (Gibbons-Lab/2021_microbiome_course_data), a genome-scale metabolic model of an organism or community that the file does not name. It holds 11 reactions and 11 genes.
The model file names no subsystems; reactions are grouped by the subsystem or pathway that their identifiers have in BiGG, VMH, KEGG or MetaCyc, so a group may be only a fragment of its pathway.

- Iron(III) chelated carboxymycobactin T (R=8 carbon, final carbon is carboxyl group) [extracellular space] + H+ [periplasm] => Iron(III) chelated carboxymycobactin T (R=8 carbon, final carbon is carboxyl group) [periplasm] + H+ [cytosol]. Carboxymycobactin transport via ton system  extracellular, encoded by k141_402_38 and k141_402_39 and k141_782_11.
- ATP [cytosol] + Iron(III) chelated carboxymycobactin T (R=8 carbon, final carbon is carboxyl group) [periplasm] + H2O [cytosol] => ADP [cytosol] + Iron(III) chelated carboxymycobactin T (R=8 carbon, final carbon is carboxyl group) [cytosol] + H+ [cytosol] + Phosphate [cytosol]. Carboxymycobactin transport via ABC system  periplasm, encoded by k141_782_12 or (k141_155_78 and k141_658_12 and k141_658_17).
- Carboxymycobactin T (R=8 carbon, final carbon is carboxyl group) [cytosol] + H+ [periplasm] => Carboxymycobactin T (R=8 carbon, final carbon is carboxyl group) [periplasm] + H+ [cytosol]. Carboxymycobactin secretion  to periplasm, no gene assigned.
- Carboxymycobactin T (R=8 carbon, final carbon is carboxyl group) [periplasm] + H+ [periplasm] => Carboxymycobactin T (R=8 carbon, final carbon is carboxyl group) [extracellular space] + H+ [cytosol]. Carboxymycobactin secretion  to extracellular, no gene assigned.
- ATP [cytosol] + Fe(III)dicitrate [periplasm] + H2O [cytosol] => ADP [cytosol] + Fe(III)dicitrate [cytosol] + H+ [cytosol] + Phosphate [cytosol]. Iron transport from ferric dicitrate via ABC system  periplasm, encoded by k141_782_12 or (k141_155_78 and k141_658_12 and k141_658_17).
- 2 Citrate + Iron (Fe3+) <=> Fe(III)dicitrate in the cytosol. Ferric dicitrate chelation, spontaneous (no gene).
- 2 Fe(III)dicitrate + Reduced FMN => 4 Citrate + 2 Fe2+ + FMN C17H19N4O9P + 2 H+ in the cytosol. Ferric dicitrate reductase  fmn, encoded by k141_876_76.
- Ferrypyoverdine P putida KT2440 specific [extracellular space] + H+ [periplasm] => Ferrypyoverdine P putida KT2440 specific [periplasm] + H+ [cytosol]. Ferrypioverdine  Pputida specific  Ton dependent transport, encoded by k141_1202_54 and k141_402_38 and k141_402_39.
- 2 Ferrypyoverdine P putida KT2440 specific + Reduced pyrroloquinoline-quinone <=> 2 Fe2+ + 2 H+ + Pyrroloquinoline-quinone + 2 Pyoverdine P putida specific in the periplasm. Ferrypyoverdine  dissociation reduction  Pputida specific, no gene assigned.
- ATP [cytosol] + H2O [cytosol] + Pyoverdine P putida specific [periplasm] => ADP [cytosol] + H+ [cytosol] + Phosphate [cytosol] + Pyoverdine P putida specific [extracellular space]. Pyoverdine export system, encoded by k141_729_51 and k141_745_99.
- Iron (Fe3+) + Pyoverdine P putida specific <=> Ferrypyoverdine P putida KT2440 specific in the extracellular space. Ferripyoverdine complex formation  P putida KT2440 specific, spontaneous (no gene).

Genes: k141_782_12, k141_155_78, k141_658_12, k141_658_17, k141_402_38, k141_402_39, k141_782_11, k141_876_76, k141_1202_54, k141_729_51, k141_745_99